bin_145 (David-Lee86/min-com-choc): acrylate degradation II
Organism: an organism or community that the file does not name
3 reactions and 1 gene.

1. propionate-CoA ligase (RXN-21753)
   CoA + acrylate + ATP => acryloyl-CoA + diphosphate + AMP  (cytosol)
   Genes: bin_145_contig7_61593_63548_-

2. 3-Hydroxypropionyl-CoA hydro-lyase (RXN-6383)
   3-hydroxypropanoyl-CoA <=> acryloyl-CoA + H2O  (cytosol)

3. rxn00668 (RXN-9087)
   acryloyl-CoA + NADPH + H+ => propanoyl-CoA + NADP+  (cytosol)